L-isoleucine biosynthesis II in Enterococcus faecalis
Subsystem of KB1 (AGStecher/OMM12-Resource), a genome-scale metabolic model of Enterococcus faecalis. It holds 10 reactions and 5 genes.

1. L-Leucine:2-oxoglutarate aminotransferase, EC 2.6.1.42
   2-Oxoglutarate + L-Leucine ⇌ L-Glutamate + 4MOP  (cytosol)
   Genes: QQR12397_1

2. L-Valine:2-oxoglutarate aminotransferase, EC 2.6.1.42
   2-Oxoglutarate + L-Valine ⇌ L-Glutamate + 3-Methyl-2-oxobutanoate  (cytosol)
   Genes: QQR12397_1

3. L-Isoleucine:2-oxoglutarate aminotransferase, EC 2.6.1.42
   2-Oxoglutarate + L-Isoleucine ⇌ L-Glutamate + 3MOP  (cytosol)
   Genes: QQR12397_1

4. pyruvate:pyruvate acetaldehydetransferase (decarboxylating), EC 2.2.1.6, 4.1.3.18
   H+ + 2 Pyruvate → CO2 + ALCTT  (cytosol)
   Genes: QQR11942_1

5. 2-Acetolactate pyruvate-lyase (carboxylating), EC 2.2.1.6, 4.1.3.18
   ALCTT + TPP ⇌ Pyruvate + 2-Hydroxyethyl-ThPP  (cytosol)
   Genes: QQR11942_1

6. pyruvate:thiamin diphosphate acetaldehydetransferase (decarboxylating), EC 2.2.1.6, 4.1.3.18
   H+ + Pyruvate + TPP → CO2 + 2-Hydroxyethyl-ThPP  (cytosol)
   Genes: QQR11942_1 and QQR12054_1 and (QQR12055_1 or QQR12272_1)

7. (S)-2-Aceto-2-hydroxybutanoate pyruvate-lyase (carboxylating), EC 2.2.1.6, 4.1.3.18
   2-Hydroxyethyl-ThPP + 2-Oxobutyrate ⇌ TPP + 2-Aceto-2-hydroxybutanoate  (cytosol)
   Genes: QQR11942_1

8. (S)-2-Acetolactate pyruvate-lyase (carboxylating), EC 2.2.1.6, 4.1.3.18
   TPP + (2S)-2-hydroxy-2-methyl-3-oxobutanoate ⇌ Pyruvate + 2-Hydroxyethyl-ThPP  (cytosol)
   Genes: QQR11942_1

9. pyruvate:2-oxobutanoate acetaldehydetransferase (decarboxylating), EC 2.2.1.6, 4.1.3.18
   H+ + Pyruvate + 2-Oxobutyrate → CO2 + 2-Aceto-2-hydroxybutanoate  (cytosol)
   Genes: QQR11942_1

10. pyruvate:pyruvate acetaldehydetransferase (decarboxylating), EC 2.2.1.6, 4.1.3.18
   H+ + 2 Pyruvate → CO2 + (2S)-2-hydroxy-2-methyl-3-oxobutanoate  (cytosol)
   Genes: QQR11942_1